Limonene and pinene degradation in Starkeya novella (strain ATCC 8093 / DSM 506 / CCM 1077 / IAM 12100 / NBRC 12443 / NCIB 9113)
Subsystem of Path2Models BMID000000140370, a genome-scale metabolic model of Starkeya novella (strain ATCC 8093 / DSM 506 / CCM 1077 / IAM 12100 / NBRC 12443 / NCIB 9113). It holds 3 reactions and 4 genes.
The model assigns no subsystems; reactions are grouped by the KEGG pathway of their KEGG reaction, so a group may be only a fragment of its pathway. Arrows are two-way because the pipeline did not curate directions.

- H2O + perillyl aldehyde + NAD(+) ⇌ 2 H(+) + NADH(2-) + perillate in the intracellular. Aldehyde:NAD+ oxidoreductase (EC 1.2.1.3), encoded by Snov_1669 or Snov_2415 or Snov_4280.
- 3-Hydroxy-2,6-dimethyl-5-methylene-heptanoyl-CoA ⇌ trans-2-Methyl-5-isopropylhexa-2,5-dienoyl-CoA + H2O in the intracellular. trans-2-Methyl-5-isopropylhexa-2,5-dienoyl-CoA hydro-lyase (EC 4.2.1.17), encoded by Snov_0580.
- 3-Hydroxy-2,6-dimethyl-5-methylene-heptanoyl-CoA ⇌ cis-2-Methyl-5-isopropylhexa-2,5-dienoyl-CoA + H2O in the intracellular. cis-2-Methyl-5-isopropylhexa-2,5-dienoyl-CoA hydro-lyase (EC 4.2.1.17), encoded by Snov_0580.

Genes: Snov_1669, Snov_2415, Snov_4280, Snov_0580